Cysteine Metabolism in an organism or community that the file does not name
Subsystem of SRR9222463.asm1 (Gibbons-Lab/2021_microbiome_course_data), a genome-scale metabolic model of an organism or community that the file does not name. It holds 15 reactions and 16 genes.
The model file names no subsystems; reactions are grouped by the subsystem or pathway that their identifiers have in BiGG, VMH, KEGG or MetaCyc, so a group may be only a fragment of its pathway.

1. 3-sulfino-alanine transaminase (irreversible), EC 2.6.1.1
   3-Sulfino-L-alanine + 2-Oxoglutarate + H+ <-> 3-Sulfinopyruvate + L-Glutamate  (cytosol)
   Genes: k79_60_20

2. Alanyl aminopeptidase (cys-gly), EC 3.4.11.1, 3.4.11.2, 3.4.11.23, 3.4.13.-, 3.4.13.18
   Cys Gly + H2O -> L-Cysteine + Glycine  (cytosol)
   Genes: k79_112_29 or k79_127_53 or k79_15_34 or k79_50_41 or (k79_180_40 and k79_50_41 and k79_75_57)

3. Cysteine Desulfhydrase, EC 4.4.1.1, 4.4.1.28, 4.4.1.8
   L-Cysteine + H2O -> Hydrogen sulfide + Ammonium + Pyruvate  (cytosol)
   Genes: k79_153_32

4. Cysteine synthase, EC 2.5.1.47, 2.5.1.65
   O-Acetyl-L-serine + Hydrogen sulfide -> Acetate + L-Cysteine + H+  (cytosol)
   Genes: k79_133_43 or k79_133_58

5. Cysteine desulfurase
   L-Cysteine <-> L-Alanine + Sulfur  (cytosol)
   Genes: k79_112_29

6. Cysteine transaminase, EC 2.6.1.1, 2.6.1.3
   2-Oxoglutarate + L-Cysteine -> L-Glutamate + Mercaptopyruvate  (cytosol)
   Genes: k79_153_32 or k79_60_20

7. Cysteine synthase, EC 2.5.1.47, 2.5.1.65
   O-Acetyl-L-serine + Hydrogen sulfide -> Acetate + L-Cysteine + H+  (cytosol)
   Genes: k79_133_58

8. ASPA2
   3-Sulfino-L-alanine + 2-Oxoglutarate + H+ -> 3-Sulfinopyruvate + L-Glutamate  (cytosol)
   Genes: k79_153_32

9. Phosphoadenylyl-sulfate reductase (thioredoxin), EC 1.8.4.8
   3'-Phosphoadenylyl sulfate + Reduced thioredoxin -> 2 H+ + Adenosine 3',5'-bisphosphate + Sulfite + Oxidized thioredoxin  (cytosol)
   Genes: k79_161_9 or k79_171_25

10. 3',5'-bisphosphate nucleotidase, EC 3.1.3.7, 3.1.3.97
   H2O + Adenosine 3',5'-bisphosphate -> AMP + Phosphate  (cytosol)
   Genes: k79_62_46

11. Sulfite reductase (NADPH2), EC 1.8.1.2
   5 H+ + 3 Nicotinamide adenine dinucleotide phosphate - reduced + Sulfite -> 3 H2O + Hydrogen sulfide + 3 Nicotinamide adenine dinucleotide phosphate  (cytosol)
   Genes: k79_126_18 and k79_27_4

12. Serine O-acetyltransferase, EC 2.3.1.30
   Acetyl-CoA + L-Serine <-> O-Acetyl-L-serine + Coenzyme A  (cytosol)
   Genes: k79_10_23

13. Cysteine synthase  Thiosulfate, EC 2.5.1.47, 2.5.1.49, 4.2.99.8
   O-Acetyl-L-serine + Reduced thioredoxin + Thiosulfate -> Acetate + L-Cysteine + H+ + Sulfite + Oxidized thioredoxin  (cytosol)
   Genes: k79_133_58

14. O-acetyl-L-serine sulfhydrylase, EC 2.5.1.47
   O-Acetyl-L-serine + Thiosulfate -> Acetate + S-Sulfo-L-cysteine  (cytosol)
   Genes: k79_133_58

15. S-sulfo-L-cysteine sulfite lyase
   2 Reduced glutathione + S-Sulfo-L-cysteine -> L-Cysteine + Oxidized glutathione + H+ + Sulfite  (cytosol)

Genes: k79_60_20, k79_133_58, k79_112_29, k79_127_53, k79_15_34, k79_50_41, k79_180_40, k79_75_57, k79_153_32, k79_62_46, k79_133_43, k79_161_9, k79_171_25, k79_10_23, k79_126_18, k79_27_4